One subsystem of AGORA2 Staphylococcus aureus subsp aureus VRS6, a genome-scale metabolic model of Staphylococcus aureus subsp aureus VRS6, version 2.01: 11 reactions and 3 genes.

1. Cobinamide adenyltransferase, EC 2.5.1.17
   ATP + Cobinamide + proton <=> Adenosyl cobinamide + triphosphate(5-)  (cytosol)
   MetaNetX MNXR81868

2. Adenosyl cobinamide kinase, EC 2.7.1.156
   Adenosyl cobinamide + ATP => Adenosyl cobinamide phosphate + ADP + proton  (cytosol)
   MetaNetX MNXR81559

3. Adenosyl cobinamide phosphate guanyltransferase, EC 2.7.1.156
   Adenosyl cobinamide phosphate + GTP + proton => Adenosine-GDP-cobinamide + Diphosphate  (cytosol)
   MetaNetX MNXR356

4. Adenosylcobalamin 5-phosphate synthase, EC 3.1.3.73
   Adenosine-GDP-cobinamide + N1-(alpha-D-ribosyl)-5,6-dimethylbenzimidazole => Adenosylcobalamin + GMP + proton  (cytosol)
   MetaNetX MNXR81563

5. cob(I)alamin adenosyltransferase, EC 2.5.1.17
   ATP + Cob(I)alamin + proton <=> Adenosylcobalamin + triphosphate(5-)  (cytosol)
   MetaNetX MNXR81874

6. Oxygen Independent coproporphyrinogen-III oxidase, EC 1.3.99.22
   2 S-Adenosyl-L-methionine + Coproporphyrinogen III => 2 Carbon dioxide + 2 5-Deoxyadenosine + 2 L-methionine + Protoporphyrinogen IX  (cytosol)
   MetaNetX MNXR1273

7. alpha-ribazole 5-phosphate phosphatase, EC 3.1.3.-
   N1-(5-Phospho-alpha-D-ribosyl)-5,6-dimethylbenzimidazole + Water => hydrogenphosphate + N1-(alpha-D-ribosyl)-5,6-dimethylbenzimidazole  (cytosol)
   MetaNetX MNXR4671

8. S adenosyl L methionine uroporphyrinogen III C methyltransferase
   S-Adenosyl-L-methionine + Uroporphyrinogen III <=> S-Adenosyl-L-homocysteine + proton + Precorrin 1  (cytosol)
   Genes: MQK_RS16870
   MetaNetX MNXR5475

9. S adenosyl L methionine precorrin 1 C methyltransferase
   S-Adenosyl-L-methionine + Precorrin 1 <=> S-Adenosyl-L-homocysteine + dihydrosirohydrochlorin  (cytosol)
   Genes: MQK_RS16870
   MetaNetX MNXR6043

10. sirohydrochlorin dehydrogenase (NAD), EC 1.3.1.76, 2.1.1.107
   dihydrosirohydrochlorin + Nicotinamide adenine dinucleotide => proton + Nicotinamide adenine dinucleotide - reduced + sirohydrochlorin  (cytosol)
   Genes: 1116219.3.2256_2.peg or 1116219.3.2474_1.peg
   MetaNetX MNXR69898

11. sirohydrochlorin ferrochelatase, EC 2.1.1.107, 1.3.1.76, 4.99.1.4
   Fe2+ + sirohydrochlorin => 3 proton + Siroheme  (cytosol)
   MetaNetX MNXR69900

Genes: MQK_RS16870, 1116219.3.2256_2.peg, 1116219.3.2474_1.peg

Subsystem: Vitamin B12 metabolism